AGORA2 Helicobacter pylori GAM264Ai: Tetrahydrobiopterin metabolism
Organism: Helicobacter pylori GAM264Ai
3 reactions and 2 genes.
Reactions are grouped by the subsystem they have in other AGORA2 strains.

1. 6, 7-Dihydropteridine Reductase, EC 1.5.1.34
   6,7-dihydrobiopterin + proton + Nicotinamide adenine dinucleotide - reduced -> Nicotinamide adenine dinucleotide + 5,6,7,8-tetrahydrobiopterin  (cytoplasm)
   Genes: HMPREF1420_RS05485

2. GTP Cyclohydrolase I, EC 3.5.4.16
   GTP + Water -> 7,8-dihydroneopterin 3-triphosphate(4-) + Formate + proton  (cytoplasm)
   Genes: 1159048.3.533_1.peg

3. NADPH:6, 7-Dihydropteridine Oxidoreductase Ec:1.5.1.34
   6,7-dihydrobiopterin + proton + Nicotinamide adenine dinucleotide phosphate - reduced -> Nicotinamide adenine dinucleotide phosphate + 5,6,7,8-tetrahydrobiopterin  (cytoplasm)
   Genes: HMPREF1420_RS05485